B_producta (DriesClose/Validation-PaRMMoSaHN): noradrenaline and adrenaline degradation
Organism: an organism or community that the file does not name
58 reactions and 12 genes.

1. 2,5-dioxopentanoate:NADP+ 5-oxidoreductase (rxn00196_c0), EC 1.2.1.3, 1.1.1.70
   H2O + NADP + 2,5-Dioxopentanoate <=> 2 H+ + 2-Oxoglutarate + NADPH  (cytosol)
   Genes: OCPOBL_10960 or OCPOBL_13455

2. Ethanol:NAD+ oxidoreductase (rxn00543_c0), EC 1.1.1.1
   NAD + Ethanol <=> H+ + NADH + Acetaldehyde  (cytosol)
   Genes: OCPOBL_15640

3. Acetaldehyde:NAD+ oxidoreductase (rxn00506_c0), EC 1.2.1.3, 1.1.1.70
   H2O + NAD + Acetaldehyde => 2 H+ + NADH + Acetate  (cytosol)
   Genes: OCPOBL_10960 or OCPOBL_13455

4. 3-aminopropanal:NAD+ oxidoreductase (rxn00653_c0), EC 1.2.1.3, 1.1.1.70
   2 H+ + NADH + beta-Alanine <=> H2O + NAD + 3-Aminopropanal  (cytosol)
   Genes: OCPOBL_10960 or OCPOBL_13455

5. Glycerol:NAD+ oxidoreductase (rxn00763_c0), EC 1.1.1.1
   NAD + Glycerol <=> H+ + NADH + D-Glyceraldehyde  (cytosol)
   Genes: OCPOBL_05505 or OCPOBL_15640 or OCPOBL_23490

6. D-Glyceraldehyde:NAD+ oxidoreductase (rxn01286_c0), EC 1.2.1.3, 1.1.1.70
   H2O + NAD + D-Glyceraldehyde => 2 H+ + NADH + Glycerate  (cytosol)
   Genes: OCPOBL_10960 or OCPOBL_13455

7. 4-Aminobutyraldehyde:NAD+ oxidoreductase (rxn01459_c0), EC 1.2.1.3, 1.1.1.70
   H2O + NADP + 4-Aminobutanal => 2 H+ + NADPH + GABA  (cytosol)
   Genes: OCPOBL_10960 or OCPOBL_13455

8. Retinol:NAD+ oxidoreductase (rxn01530_c0), EC 1.1.1.1
   NAD + Retinol <=> H+ + NADH + Retinal  (cytosol)
   Genes: OCPOBL_15640

9. Tryptamine:oxygen oxidoreductase(deaminating)(flavin-containing) (rxn01564_c0), EC 1.4.3.4, 1.4.3.9
   H2O + O2 + Tryptamine => H2O2 + NH3 + Indoleacetaldehyde  (cytosol)
   Genes: OCPOBL_01345 or OCPOBL_01800

10. Indole-3-acetaldehyde:NAD+ oxidoreductase (rxn01937_c0), EC 1.2.1.3, 1.1.1.70
   H2O + NAD + Indoleacetaldehyde <=> 2 H+ + NADH + Indoleacetate  (cytosol)
   Genes: OCPOBL_10960 or OCPOBL_13455

11. Propane-1,3-diol:NAD+ 1-oxidoreductase (rxn01710_c0), EC 1.1.1.1
   H+ + NADH + Propanal <=> NAD + Optal  (cytosol)
   Genes: OCPOBL_06500 or OCPOBL_08295 or OCPOBL_14770 or OCPOBL_15640 or OCPOBL_18875 or OCPOBL_27465

12. Tyramine:oxygen oxidoreductase(deaminating)(flavin-containing) (rxn01715_c0), EC 1.4.3.4, 1.4.3.9
   H2O + O2 + Tyramine => H2O2 + NH3 + 4-Hydroxyphenylacetaldehyde  (cytosol)
   Genes: OCPOBL_01345 or OCPOBL_01800

13. 4-Hydroxyphenylethanol:NAD+ oxidoreductase (rxn02996_c0), EC 1.1.1.1
   NAD + Tyrosol <=> H+ + NADH + 4-Hydroxyphenylacetaldehyde  (cytosol)
   Genes: OCPOBL_15640

14. Aminoacetone:oxygen oxidoreductase(deaminating)(flavin-containing) (rxn01833_c0), EC 1.4.3.4, 1.4.3.9
   H2O + O2 + Aminoacetone => H2O2 + NH3 + 2-Oxopropanal  (cytosol)
   Genes: OCPOBL_01345 or OCPOBL_01800

15. 4-[(1R)-2-Amino-1-hydroxyethyl]-1,2-benzenediol:oxygen oxidoreductase(deaminating)(flavin-containing) (rxn01836_c0), EC 1.4.3.4, 1.4.3.9
   H2O + O2 + Arterenol => H2O2 + NH3 + 3,4-Dihydroxymandelaldehyde  (cytosol)
   Genes: OCPOBL_01345 or OCPOBL_01800

16. 3,4-Dihydroxyphenylethyleneglycol:NAD+ oxidoreductase (rxn03333_c0), EC 1.1.1.1
   NAD + 3,4-Dihydroxyphenylethyleneglycol <=> H+ + NADH + 3,4-Dihydroxymandelaldehyde  (cytosol)
   Genes: OCPOBL_15640

17. 3,4-Dihydroxymandelaldehyde:NAD+ oxidoreductase (rxn03335_c0), EC 1.2.1.3, 1.1.1.70
   H2O + NAD + 3,4-Dihydroxymandelaldehyde <=> 2 H+ + NADH + Dihydroxymandelic acid  (cytosol)
   Genes: OCPOBL_10960 or OCPOBL_13455

18. 4-aminobutanal:NAD+ 1-oxidoreductase (rxn01851_c0), EC 1.2.1.3, 1.1.1.70
   H2O + NAD + 4-Aminobutanal => 2 H+ + NADH + GABA  (cytosol)
   Genes: OCPOBL_10960 or OCPOBL_13455

19. Phenylethylalcohol:NAD+ oxidoreductase (rxn01902_c0), EC 1.1.1.1
   NAD + 2-phenylethanol <=> H+ + NADH + alpha-Tolualdehyde  (cytosol)
   Genes: OCPOBL_15640

20. Phenethylamine:oxygen oxidoreductase (deaminating) (rxn01903_c0), EC 1.4.3.4, 1.4.3.9
   H2O + O2 + Phenethylamine => H2O2 + NH3 + alpha-Tolualdehyde  (cytosol)
   Genes: OCPOBL_01345 or OCPOBL_01800

21. 5-Hydroxytryptamine:oxygen oxidoreductase(deaminating)(flavin-containing) (rxn02081_c0), EC 1.4.3.4, 1.4.3.9
   H2O + O2 + Serotonin => H2O2 + NH3 + 5-Hydroxyindoleacetaldehyde  (cytosol)
   Genes: OCPOBL_01345 or OCPOBL_01800

22. 5-Hydroxyindoleacetaldehyde:NAD+ oxidoreductase (rxn03354_c0), EC 1.2.1.3, 1.1.1.70
   H2O + NAD + 5-Hydroxyindoleacetaldehyde <=> 2 H+ + NADH + 5-Hydroxyindoleacetate  (cytosol)
   Genes: OCPOBL_10960 or OCPOBL_13455

23. 4-[(1R)-1-Hydroxy-2-(methylamino)ethyl]-1,2-benzenediol:oxygen oxidoreductase(deaminating)(flavin-containing) (rxn02087_c0), EC 1.4.3.4, 1.4.3.9
   H2O + O2 + L-Adrenaline => H2O2 + Methanamine + 3,4-Dihydroxymandelaldehyde  (cytosol)
   Genes: OCPOBL_01345 or OCPOBL_01800

24. 2-Propyn-1-al:NAD+ oxidoreductase (rxn02106_c0), EC 1.2.1.3, 1.1.1.70
   H2O + NAD + 2-Propyn-1-al <=> 2 H+ + NADH + Propynoate  (cytosol)
   Genes: OCPOBL_10960 or OCPOBL_13455

25. D-Glucuronolactone:NAD+ oxidoreductase (rxn02122_c0), EC 1.2.1.3, 1.1.1.70
   2 H2O + NAD + Glucurone => 3 H+ + NADH + D-Glucarate  (cytosol)
   Genes: OCPOBL_10960 or OCPOBL_13455

26. 4-Trimethylammoniobutanal:NAD+ 1-oxidoreductase (rxn02350_c0), EC 1.2.1.3, 1.1.1.70
   H2O + NAD + 4-Trimethylammoniobutanal <=> 2 H+ + NADH + gamma-butyrobetaine  (cytosol)
   Genes: OCPOBL_10960 or OCPOBL_13455

27. (S)-Methylmalonate semialdehyde:NAD+ oxidoreductase (rxn02729_c0), EC 1.2.1.3, 1.1.1.70
   H2O + NAD + 3-Oxo-2-methylpropanoate <=> 2 H+ + NADH + Methylmalonate  (cytosol)
   Genes: OCPOBL_10960 or OCPOBL_13455

28. N-Acetylputrescine:oxygen oxidoreductase(deaminating)(flavin-containing) (rxn02826_c0), EC 1.4.3.4, 1.4.3.9
   H2O + O2 + N-Acetylputrescine => H2O2 + NH3 + N4-Acetylaminobutanal  (cytosol)
   Genes: OCPOBL_01345 or OCPOBL_01800

29. N4-Acetylaminobutanal:NAD+ oxidoreductase (rxn03423_c0), EC 1.2.1.3, 1.1.1.70
   H2O + NAD + N4-Acetylaminobutanal <=> 2 H+ + NADH + 4-Acetamidobutanoate  (cytosol)
   Genes: OCPOBL_10960 or OCPOBL_13455

30. Imidazole acetaldehyde:NAD+ oxidoreductase (rxn02853_c0), EC 1.2.1.3, 1.1.1.70
   H2O + NAD + Imidazole acetaldehyde <=> 2 H+ + NADH + 4-Imidazoleacetate  (cytosol)
   Genes: OCPOBL_10960 or OCPOBL_13455

31. 4-(2-Aminoethyl)-1,2-benzenediol:oxygen oxidoreductase(deaminating)(flavin-containing) (rxn02993_c0), EC 1.4.3.4, 1.4.3.9
   H2O + O2 + Dopamine => H2O2 + NH3 + Protocatechuatealdehyde  (cytosol)
   Genes: OCPOBL_01345 or OCPOBL_01800

32. 3,4-Dihydroxyphenylacetaldehyde:NAD+ oxidoreductase (rxn02364_c0), EC 1.2.1.3, 1.1.1.70
   H2O + NAD + Protocatechuatealdehyde <=> 2 H+ + NADH + Homoprotocatechuate  (cytosol)
   Genes: OCPOBL_10960 or OCPOBL_13455

33. N-Methylhistamine:oxygen oxidoreductase (deaminating) (copper-containing) (rxn03195_c0), EC 1.4.3.4, 1.4.3.9
   H2O + O2 + 3-Methylhistamine => H2O2 + NH3 + Methylimidazoleacetaldehyde  (cytosol)
   Genes: OCPOBL_01345 or OCPOBL_01800

34. rxn03282 (rxn03282_c0), EC 1.1.1.1
   NAD + 5beta-Cholestane-3alpha,7alpha,26-triol <=> H+ + NADH + 3alpha,7alpha-Dihydroxy-5beta-cholestan-26-al  (cytosol)
   Genes: OCPOBL_15640

35. 3alpha,7alpha-Dihydroxy-5beta-cholestan-26-al:NAD+ oxidoreductase (rxn03106_c0), EC 1.2.1.3, 1.1.1.70
   H2O + NAD + 3alpha,7alpha-Dihydroxy-5beta-cholestan-26-al <=> 2 H+ + NADH + 3alpha,7alpha-Dihydroxy-5beta-cholestanate  (cytosol)
   Genes: OCPOBL_10960 or OCPOBL_13455

36. 3-Methoxytyramine:oxygen oxidoreductase (deaminating) (copper-containing) (rxn03342_c0), EC 1.4.3.4, 1.4.3.9
   H2O + O2 + 3-Methoxytyramine => H2O2 + NH3 + 3-Methoxy-4-hydroxyphenylacetaldehyde  (cytosol)
   Genes: OCPOBL_01345 or OCPOBL_01800

37. L-Normetanephrine:oxygen oxidoreductase (deaminating) (copper-containing) (rxn03345_c0), EC 1.4.3.4, 1.4.3.9
   H2O + O2 + L-Normetanephrine => H2O2 + NH3 + 3-Methoxy-4-hydroxyphenylglycolaldehyde  (cytosol)
   Genes: OCPOBL_01345 or OCPOBL_01800

38. 3-Methoxy-4-hydroxyphenylglycolaldehyde:NAD+ oxidoreductase (rxn03343_c0), EC 1.2.1.3, 1.1.1.70
   H2O + NAD + 3-Methoxy-4-hydroxyphenylglycolaldehyde <=> 2 H+ + NADH + Vanillylmandelic acid  (cytosol)
   Genes: OCPOBL_10960 or OCPOBL_13455

39. L-Metanephrine:oxygen oxidoreductase (deaminating) (flavin-containing) (rxn03346_c0), EC 1.4.3.4, 1.4.3.9
   H2O + O2 + L-Metanephrine => H2O2 + Methanamine + 3-Methoxy-4-hydroxyphenylglycolaldehyde  (cytosol)
   Genes: OCPOBL_01345 or OCPOBL_01800

40. 3-Hydroxykynurenamine:oxygen oxidoreductase(deaminating)(flavin-containing) (rxn03358_c0), EC 1.4.3.4, 1.4.3.9
   O2 + 3-Hydroxykynurenamine => H2O2 + NH3 + Quinoline-4,8-diol  (cytosol)
   Genes: OCPOBL_01345 or OCPOBL_01800

41. 5-Hydroxykynurenamine:oxygen oxidoreductase(deaminating)(flavin-containing) (rxn03359_c0), EC 1.4.3.4, 1.4.3.9
   O2 + 5-Hydroxykynurenamine => H2O2 + NH3 + Quinoline-4,6-diol  (cytosol)
   Genes: OCPOBL_01345 or OCPOBL_01800

42. Chloroacetaldehyde:NAD+ oxidoreductase (rxn03598_c0), EC 1.2.1.3, 1.1.1.70
   H2O + NAD + 2-Chloroethanal <=> 2 H+ + NADH + Chloroacetic acid  (cytosol)
   Genes: OCPOBL_10960 or OCPOBL_13455

43. 3-Methylbutanol:NAD(P) oxidoreductase (rxn03955_c0), EC 1.1.1.1
   NAD + Isoamyl alcohol <=> H+ + NADH + 3-Methylbutanal  (cytosol)
   Genes: OCPOBL_15640

44. Aldehyde:NAD+ oxidoreductase (rxn04234_c0), EC 1.2.1.3, 1.1.1.70
   H2O + NAD + Perillaldehyde <=> 2 H+ + NADH + Perillic acid  (cytosol)
   Genes: OCPOBL_10960 or OCPOBL_13455

45. 1-hydroxymethylnaphthalene:NAD+ oxidoreductase (rxn04726_c0), EC 1.1.1.1
   NAD + 1-Naphthalenemethanol <=> H+ + NADH + 1-Naphthaldehyde  (cytosol)
   Genes: OCPOBL_15640

46. (2-naphthyl)methanol:NAD+ oxidoreductase (rxn04736_c0), EC 1.1.1.1
   NAD + (2-Naphthyl)methanol <=> H+ + NADH + 2-Naphthaldehyde  (cytosol)
   Genes: OCPOBL_15640

47. Trichloroethanol:NAD+ oxidoreductase (rxn04908_c0), EC 1.1.1.1
   H+ + NADH + Chloral hydrate => H2O + NAD + Trichloroethanol  (cytosol)
   Genes: OCPOBL_15640

48. 1-octanal dehydrogenase (NAD+) (rxn09975_c0), EC 1.2.1.3, 1.1.1.70
   H2O + NAD + octanal <=> 2 H+ + NADH + octanoate  (cytosol)
   Genes: OCPOBL_10960 or OCPOBL_13455

49. fatty aldehyde dehydrogenase (rxn19124_c0), EC 1.2.1.3, 1.1.1.70
   H2O + NAD + 1-Octanal <=> 2 H+ + NADH + octanoate  (cytosol)
   Genes: OCPOBL_10960 or OCPOBL_13455

50. alcophosphamide:NAD+ oxidoreductase (rxn11809_c0), EC 1.1.1.1
   H+ + NADH + Aldophosphamide <=> NAD + Alcophosphamide  (cytosol)
   Genes: OCPOBL_15640

51. 2-phenyl-1,3-propanediol monocarbamate:NAD+ oxidoreductase (rxn11834_c0), EC 1.1.1.1
   NAD + 2-Phenyl-1,3-propanediol monocarbamate <=> H+ + NADH + 3-Carbamoyl-2-phenylpropionaldehyde  (cytosol)
   Genes: OCPOBL_15640

52. 4-hydroxy-5-phenyltetrahydro-1,3-oxazin-2-one:NAD+ oxidoreductase (rxn11838_c0), EC 1.1.1.1
   NAD + 4-Hydroxy-5-phenyltetrahydro-1,3-oxazin-2-one <=> H+ + NADH + 5-Phenyl-1,3-oxazinane-2,4-dione  (cytosol)
   Genes: OCPOBL_15640

53. didemethylcitalopram:oxygen oxidoreductase(deaminating)(flavin-containing) (rxn11875_c0), EC 1.4.3.4, 1.4.3.9
   H2O + O2 + Didemethylcitalopram => H2O2 + NH3 + Citalopram aldehyde  (cytosol)
   Genes: OCPOBL_01345 or OCPOBL_01800

54. Citalopram:oxygen oxidoreductase(deaminating)(flavin-containing) (rxn12038_c0), EC 1.4.3.4, 1.4.3.9
   H2O + O2 + Citalopram => H2O2 + (CH3)2NH + Citalopram aldehyde  (cytosol)
   Genes: OCPOBL_01345 or OCPOBL_01800

55. Demethylcitalopram:oxygen oxidoreductase(deaminating)(flavin-containing) (rxn12039_c0), EC 1.4.3.4, 1.4.3.9
   H2O + O2 + Demethylcitalopram => H2O2 + Methanamine + Citalopram aldehyde  (cytosol)
   Genes: OCPOBL_01345 or OCPOBL_01800

56. trans-3-Chloro-2-propene-1-ol:NAD+ oxidoreductase (rxn14054_c0), EC 1.1.1.1
   NAD + trans-3-Chloro-2-propene-1-ol <=> H+ + NADH + 3-Chloroallyl aldehyde  (cytosol)
   Genes: OCPOBL_15640

57. cis-3-Chloro-2-propene-1-ol:NAD+ oxidoreductase (rxn14089_c0), EC 1.1.1.1
   NAD + cis-3-Chloro-2-propene-1-ol <=> H+ + NADH + cis-3-Chloroallyl aldehyde  (cytosol)
   Genes: OCPOBL_15640

58. 3-Butyn-1-al:NAD+ oxidoreductase (rxn33160_c0), EC 1.2.1.3, 1.1.1.70
   H2O + NAD + 3-Butyn-1-al <=> 2 H+ + NADH + 3-Butynoate  (cytosol)
   Genes: OCPOBL_10960 or OCPOBL_13455